Edwardsiella_ictaluri_Metacyc (JunGeng/Microbiota-D3): genome-scale metabolic model of Edwardsiella ictaluri
File Edwardsiella_ictaluri_Metacyc.mat in the GitHub repository JunGeng/Microbiota-D3.
Generated by homology with MetaCyc database

The model has 1401 reactions, 1451 metabolites and 1260 genes. Metabolites by compartment: system 1451.

Subsystems (reactions, genes):
- Reactions with no subsystem: 605, 573
- tRNA charging: 21, 22
- palmitate biosynthesis II (bacteria and plants): 15, 5
- mixed acid fermentation: 14, 25
- cob(II)yrinate a,c-diamide biosynthesis I (early cobalt insertion): 14, 12
- heterolactic fermentation: 13, 15
- gluconeogenesis I: 13, 16
- glycolysis I (from glucose 6-phosphate): 12, 17
- Bifidobacterium shunt: 12, 18
- anhydromuropeptides recycling I: 12, 15
- folate transformations II: 11, 12
- glycolysis III (from glucose): 11, 15
- glycolysis II (from fructose 6-phosphate): 11, 16
- L-histidine biosynthesis: 10, 9
- gluconeogenesis III: 10, 12
- formaldehyde assimilation III (dihydroxyacetone cycle): 10, 14
- N10-formyl-tetrahydrofolate biosynthesis: 9, 12
- folate transformations I: 9, 10
- purine nucleobases degradation II (anaerobic): 9, 13
- flavin biosynthesis I (bacteria and plants): 9, 7
- partial TCA cycle (obligate autotrophs): 9, 13
- TCA cycle III (animals): 9, 13
- Calvin-Benson-Bassham cycle: 9, 12
- superpathway of pyrimidine deoxyribonucleotides de novo biosynthesis (E. coli): 9, 8
- L-lysine biosynthesis I: 9, 13
- methylerythritol phosphate pathway I: 8, 8
- TCA cycle V (2-oxoglutarate:ferredoxin oxidoreductase): 8, 9
- TCA cycle IV (2-oxoglutarate decarboxylase): 8, 8
- tRNA-uridine 2-thiolation (bacteria): 8, 8
- UDP-N-acetylmuramoyl-pentapeptide biosynthesis I (meso-diaminopimelate containing): 8, 9
- glycolysis IV (plant cytosol): 8, 10
- reductive TCA cycle I: 8, 12
- gluconeogenesis II (Methanobacterium thermoautotrophicum): 8, 9
- molybdenum cofactor biosynthesis: 8, 9
- pyrimidine deoxyribonucleotides de novo biosynthesis I: 8, 7
- ubiquinol-8 biosynthesis (prokaryotic): 8, 7
- L-arginine biosynthesis II (acetyl cycle): 8, 9
- palmitate biosynthesis I (animals and fungi): 8, 3
- Rubisco shunt: 8, 10
- methylerythritol phosphate pathway II: 7, 7
- 2-carboxy-1,4-naphthoquinol biosynthesis: 7, 7
- flavin biosynthesis III (fungi): 7, 6
- superpathway of glucose and xylose degradation: 7, 9
- TCA cycle II (plants and fungi): 7, 10
- TCA cycle I (prokaryotic): 7, 10
- glycolysis V (Pyrococcus): 7, 8
- formaldehyde assimilation II (assimilatory RuMP Cycle): 7, 9
- pyridoxal 5'-phosphate biosynthesis I: 7, 8
- pyrimidine deoxyribonucleotides de novo biosynthesis III: 7, 6
- L-arginine biosynthesis III (via N-acetyl-L-citrulline): 7, 8
- palmitoleate biosynthesis I (from (5Z)-dodec-5-enoate): 7, 4
- 8-amino-7-oxononanoate biosynthesis I: 7, 5
- glyoxylate cycle: 6, 5
- purine ribonucleosides degradation: 6, 4
- inosine-5'-phosphate biosynthesis I: 6, 5
- L-tryptophan biosynthesis: 6, 6
- purine nucleobases degradation I (anaerobic): 6, 10
- ppGpp biosynthesis: 6, 5
- tetrapyrrole biosynthesis I (from glutamate): 6, 6
- formaldehyde assimilation I (serine pathway): 6, 6
- Entner-Doudoroff pathway I: 6, 7
- UDP-N-acetylmuramoyl-pentapeptide biosynthesis II (lysine-containing): 6, 7
- 1,3-propanediol biosynthesis (engineered): 6, 9
- glycerol degradation to butanol: 6, 7
- methylaspartate cycle: 6, 7
- reductive TCA cycle II: 6, 10
- UMP biosynthesis I: 6, 7
- L-lysine biosynthesis VI: 6, 9
- L-lysine biosynthesis II: 6, 9
- ubiquinol-8 biosynthesis (eukaryotic): 6, 6
- UDP-N-acetylmuramoyl-pentapeptide biosynthesis III (meso-diaminopimelate containing): 6, 7
- ethylene biosynthesis V (engineered): 6, 5
- myo-inositol degradation I: 6, 7
- lipid IVA biosynthesis: 6, 6
- UDP-N-acetyl-D-glucosamine biosynthesis I: 5, 4
- Entner-Doudoroff pathway III (semi-phosphorylative): 5, 6
- D-galacturonate degradation I: 5, 5
- adenosine nucleotides degradation II: 5, 7
- inosine-5'-phosphate biosynthesis III: 5, 5
- L-methionine biosynthesis I: 5, 5
- 5-aminoimidazole ribonucleotide biosynthesis I: 5, 5
- superpathway of 5-aminoimidazole ribonucleotide biosynthesis: 5, 5
- 5-aminoimidazole ribonucleotide biosynthesis II: 5, 5
- L-glutamine biosynthesis III: 5, 4
- chitin derivatives degradation: 5, 5
- UDP-N-acetyl-D-galactosamine biosynthesis II: 5, 7
- glycogen degradation I: 5, 7
- type I lipoteichoic acid biosynthesis (S. aureus): 5, 8
- anhydromuropeptides recycling II: 5, 9
- sucrose biosynthesis I (from photosynthesis): 5, 8
- D-galactose degradation I (Leloir pathway): 5, 5
- D-galactose degradation V (Leloir pathway): 5, 5
- TCA cycle VII (acetate-producers): 5, 7
- TCA cycle VIII (helicobacter): 5, 8
- L-isoleucine biosynthesis I (from threonine): 5, 7
- reductive acetyl coenzyme A pathway I (homoacetogenic bacteria): 5, 4
- ADP-L-glycero-beta-D-manno-heptose biosynthesis: 5, 5
- flavin biosynthesis II (archaea): 5, 5
- polymyxin resistance: 5, 4
- pyrimidine deoxyribonucleotides de novo biosynthesis II: 5, 7
- pyrimidine deoxyribonucleotides biosynthesis from CTP: 5, 5
- pyrimidine deoxyribonucleotides de novo biosynthesis IV: 5, 5
- superpathway of adenosylcobalamin salvage from cobinamide II: 5, 5
- superpathway of adenosylcobalamin salvage from cobinamide I: 5, 4
- superpathway of fermentation (Chlamydomonas reinhardtii): 5, 5
- L-isoleucine biosynthesis II: 5, 7
- UMP biosynthesis II: 5, 6
- UMP biosynthesis III: 5, 6
- L-lysine biosynthesis III: 5, 8
- chorismate biosynthesis from 3-dehydroquinate: 5, 5
- pyridoxal 5'-phosphate salvage II (plants): 5, 6
- anaerobic energy metabolism (invertebrates, cytosol): 5, 6
- C4 photosynthetic carbon assimilation cycle, PEPCK type: 5, 5
- C4 photosynthetic carbon assimilation cycle, NAD-ME type: 5, 5
- L-ornithine biosynthesis I: 5, 5
- 3-hydroxypropanoate/4-hydroxybutanate cycle: 5, 6
- (5Z)-dodecenoate biosynthesis I: 5, 4
- octanoyl-[acyl-carrier protein] biosynthesis (mitochondria, yeast): 5, 5
- 1-butanol autotrophic biosynthesis (engineered): 5, 8
- pentose phosphate pathway (non-oxidative branch): 5, 6
- peptidoglycan maturation (meso-diaminopimelate containing): 5, 11
- CDP-diacylglycerol biosynthesis I: 4, 4
- L-carnitine degradation I: 4, 4
- UDP-N-acetyl-D-glucosamine biosynthesis II: 4, 6
- 4-deoxy-L-threo-hex-4-enopyranuronate degradation: 4, 6
- D-fructuronate degradation: 4, 4
- CMP-3-deoxy-D-manno-octulosonate biosynthesis: 4, 4
- adenine and adenosine salvage III: 4, 5
- inosine-5'-phosphate biosynthesis II: 4, 3
- guanosine ribonucleotides de novo biosynthesis: 4, 5
- adenosine nucleotides degradation I: 4, 6
- guanosine nucleotides degradation III: 4, 8
- heme b biosynthesis II (anaerobic): 4, 6
- 6-hydroxymethyl-dihydropterin diphosphate biosynthesis I: 4, 4
- toxoflavin biosynthesis: 4, 3
- L-ascorbate degradation I (bacterial, anaerobic): 4, 4
- ketogluconate metabolism: 4, 2
- CDP-diacylglycerol biosynthesis II: 4, 4
- CDP-diacylglycerol biosynthesis III: 4, 4
- L-citrulline biosynthesis: 4, 6
- sucrose biosynthesis II: 4, 7
- stachyose degradation: 4, 5
- enterobacterial common antigen biosynthesis: 4, 4
- nucleoside and nucleotide degradation (archaea): 4, 5
- anaerobic energy metabolism (invertebrates, mitochondrial): 4, 8
- incomplete reductive TCA cycle: 4, 9
- queuosine biosynthesis: 4, 4
- thiazole biosynthesis I (facultative anaerobic bacteria): 4, 4
- pyrimidine deoxyribonucleosides salvage: 4, 3
- pyrimidine deoxyribonucleotide phosphorylation: 4, 4
- dTDP-N-acetylthomosamine biosynthesis: 4, 4
- siroheme biosynthesis: 4, 1
- L-isoleucine biosynthesis IV: 4, 6
- L-isoleucine biosynthesis III: 4, 6
- L-valine biosynthesis: 4, 6
- pyruvate fermentation to isobutanol (engineered): 4, 7
- coenzyme A biosynthesis I (prokaryotic): 4, 3
- purine deoxyribonucleosides degradation I: 4, 2
- adenosylcobinamide-GDP biosynthesis from cobyrinate a,c-diamide: 4, 5
- L-leucine biosynthesis: 4, 5
- L-arginine biosynthesis IV (archaebacteria): 4, 5
- L-arginine biosynthesis I (via L-ornithine): 4, 5
- N-acetyl-D-galactosamine degradation: 4, 6
- D-galactosamine and N-acetyl-D-galactosamine degradation: 4, 6
- ethanolamine utilization: 4, 4
- chitin degradation to ethanol: 4, 4
- acetylene degradation: 4, 4
- (5Z)-dodecenoate biosynthesis II: 4, 4
- glyoxylate assimilation: 4, 5
- 3-hydroxypropanoate cycle: 4, 5
- 3-methylbutanol biosynthesis (engineered): 4, 5
- superpathway of (Kdo)2-lipid A biosynthesis: 4, 3
- cis-vaccenate biosynthesis: 4, 4
- phosphopantothenate biosynthesis I: 4, 5
- photosynthetic 3-hydroxybutanoate biosynthesis (engineered): 4, 7
- pyridine nucleotide cycling (plants): 4, 4
- NAD/NADH phosphorylation and dephosphorylation: 4, 18
- thiamine salvage IV (yeast): 4, 3
- thiamine formation from pyrithiamine and oxythiamine (yeast): 4, 3
- 4-amino-2-methyl-5-diphosphomethylpyrimidine biosynthesis (yeast): 4, 4
- 3,6-anhydro-alpha-L-galactopyranose degradation: 3, 4
- CMP-8-amino-3,8-dideoxy-D-manno-octulosonate biosynthesis: 3, 3
- inosine 5'-phosphate degradation: 3, 5
- adenine salvage: 3, 4
- L-methionine biosynthesis II (plants): 3, 3
- L-homoserine biosynthesis: 3, 5
- L-methionine biosynthesis IV (archaea): 3, 6
- S-adenosyl-L-methionine cycle I: 3, 3
- guanosine nucleotides degradation II: 3, 6
- 3,8-divinyl-chlorophyllide a biosynthesis II (anaerobic): 3, 4
- tetrahydrofolate biosynthesis: 3, 4
- 6-hydroxymethyl-dihydropterin diphosphate biosynthesis III (Chlamydia): 3, 3
- tetrahydromonapterin biosynthesis: 3, 3
- preQ0 biosynthesis: 3, 3
- L-ascorbate degradation II (bacterial, aerobic): 3, 3
- photorespiration: 3, 6
- purine deoxyribonucleosides salvage: 3, 3
- methylglyoxal degradation I: 3, 4
- glucosylglycerol biosynthesis: 3, 3
- L-proline biosynthesis III: 3, 3
- L-proline biosynthesis I: 3, 3
- glucose and glucose-1-phosphate degradation: 3, 6
- phytate degradation I: 3, 2
- sucrose degradation II (sucrose synthase): 3, 4
- starch biosynthesis: 3, 3
- NAD/NADP-NADH/NADPH cytosolic interconversion (yeast): 3, 3
- Escherichia coli serotype O86 O-antigen biosynthesis: 3, 3
- Entner-Doudoroff pathway II (non-phosphorylative): 3, 4
- superpathway of glyoxylate cycle and fatty acid degradation: 3, 4
- pyruvate fermentation to propanoate I: 3, 7
- L-threonine degradation I: 3, 3
- Lipid A-core biosynthesis (E. coli K-12): 3, 3
- L-serine biosynthesis I: 3, 5
- formaldehyde oxidation VII (THF pathway): 3, 3
- formate assimilation into 5,10-methylenetetrahydrofolate: 3, 2
- pyrimidine deoxyribonucleotides dephosphorylation: 3, 3
- adenosylcobalamin biosynthesis from adenosylcobinamide-GDP I: 3, 3
- factor 430 biosynthesis: 3, 1
- CMP-N-acetylneuraminate biosynthesis I (eukaryotes): 3, 3
- biotin biosynthesis from 8-amino-7-oxononanoate I: 3, 3
- coenzyme A biosynthesis II (eukaryotic): 3, 3
- 2'-deoxy-alpha-D-ribose 1-phosphate degradation: 3, 3
- purine deoxyribonucleosides degradation II: 3, 2
- pyrimidine ribonucleosides salvage I: 3, 2
- pyrimidine deoxyribonucleosides degradation: 3, 3
- UTP and CTP dephosphorylation I: 3, 2
- UTP and CTP de novo biosynthesis: 3, 4
- L-tyrosine biosynthesis I: 3, 4
- L-phenylalanine biosynthesis I: 3, 6
- (R)- and (S)-3-hydroxybutanoate biosynthesis (engineered): 3, 2
- cardiolipin biosynthesis I: 3, 5
- L-alanine biosynthesis I: 3, 3
- urea cycle: 3, 3
- putrescine biosynthesis IV: 3, 4
- adenosine ribonucleotides de novo biosynthesis: 3, 3
- L-cysteine biosynthesis VI (from L-methionine): 3, 3
- L-lysine fermentation to acetate and butanoate: 3, 4
- pyruvate fermentation to acetate II: 3, 6
- fatty acid elongation -- saturated: 3, 4
- nitrate reduction X (dissimilatory, periplasmic): 3, 5
- fosfomycin biosynthesis: 3, 2
- pyruvate decarboxylation to acetyl CoA: 3, 4
- biotin-carboxyl carrier protein assembly: 3, 4
- fatty acid biosynthesis initiation I: 3, 4
- 2-oxoglutarate decarboxylation to succinyl-CoA: 3, 3
- glycine cleavage: 3, 3
- pentose phosphate pathway (partial): 3, 3
- L-selenocysteine biosynthesis I (bacteria): 3, 3
- citrate lyase activation: 3, 3
- L-cysteine biosynthesis IX (Trichomonas vaginalis): 3, 3
- NAD phosphorylation and dephosphorylation: 3, 5
- heme degradation V: 3, 2
- tetrapyrrole biosynthesis II (from glycine): 3, 3
- superpathway of heme b biosynthesis from uroporphyrinogen-III: 3, 4
- heme b biosynthesis I (aerobic): 3, 4
- pyridoxal 5'-phosphate salvage I: 3, 2
- thiamine salvage II: 3, 3
- lyngbyatoxin biosynthesis: 3, 2
- NAD salvage pathway V (PNC V cycle): 3, 3
- NAD salvage pathway I (PNC VI cycle): 3, 3
- naphthalene degradation (anaerobic): 2, 2
- diacylglycerol and triacylglycerol biosynthesis: 2, 2
- UDP-N-acetyl-D-galactosamine biosynthesis III: 2, 2
- CMP-legionaminate biosynthesis I: 2, 2
- L-glutamate degradation V (via hydroxyglutarate): 2, 2
- Entner-Doudoroff shunt: 2, 2
- Kdo transfer to lipid IVA I: 2, 1
- glyphosate degradation III: 2, 3
- (aminomethyl)phosphonate degradation: 2, 3
- L-leucine degradation I: 2, 4
- ketogenesis: 2, 3
- L-threonine biosynthesis: 2, 2
- L-methionine biosynthesis III: 2, 2
- S-adenosyl-L-methionine cycle II: 2, 2
- guanosine nucleotides degradation I: 2, 4
- 6-hydroxymethyl-dihydropterin diphosphate biosynthesis IV (Plasmodium): 2, 2
- 6-hydroxymethyl-dihydropterin diphosphate biosynthesis II (Methanocaldococcus): 2, 2
- tetrahydromethanopterin biosynthesis: 2, 2
- guanine and guanosine salvage: 2, 4
- tRNA-uridine 2-thiolation (yeast mitochondria): 2, 2
- 5-(carboxymethoxy)uridine biosynthesis: 2, 2
- stellatic acid biosynthesis: 2, 1
- trans, trans-farnesyl diphosphate biosynthesis: 2, 1
- all-trans-farnesol biosynthesis: 2, 1
- bisabolene biosynthesis (engineered): 2, 1
- proline to cytochrome bo oxidase electron transfer: 2, 5
- folate polyglutamylation: 2, 2
- glycine betaine degradation I: 2, 2
- muropeptide degradation: 2, 3
- curcumin degradation: 2, 1
- L-Ndelta-acetylornithine biosynthesis: 2, 2
- L-ornithine biosynthesis II: 2, 2
- nitrate reduction V (assimilatory): 2, 5
- nitrate reduction VI (assimilatory): 2, 5
- glutathione biosynthesis: 2, 2
- beta-D-glucuronide and D-glucuronate degradation: 2, 2
- N-acetylglucosamine degradation I: 2, 2
- sucrose degradation III (sucrose invertase): 2, 4
- trehalose degradation V: 2, 4
- GDP-glucose biosynthesis: 2, 4
- UDP-alpha-D-glucose biosynthesis I: 2, 3
- glycogen biosynthesis I (from ADP-D-Glucose): 2, 2
- formaldehyde oxidation I: 2, 2
- pentose phosphate pathway (oxidative branch) I: 2, 2
- poly(3-O-beta-D-glucopyranosyl-N-acetylgalactosamine 1-phosphate) wall teichoic acid biosynthesis: 2, 2
- poly(ribitol phosphate) wall teichoic acid biosynthesis I (B. subtilis): 2, 2
- poly(ribitol phosphate) wall teichoic acid biosynthesis II (S. aureus): 2, 2
- poly(glycerol phosphate) wall teichoic acid biosynthesis: 2, 2
- beta-D-galactosaminyl-(1rarr3)-N-acetyl-alpha-D-galactosamine biosynthesis: 2, 2
- ribose phosphorylation: 2, 2
- tetrahydrofolate salvage from 5,10-methenyltetrahydrofolate: 2, 3
- D-galactose detoxification: 2, 2
- 5,6-dimethylbenzimidazole biosynthesis I (aerobic): 2, 2
- flavin biosynthesis IV (mammalian): 2, 1
- thiazole biosynthesis II (aerobic bacteria): 2, 3
- dTDP-L-daunosamine biosynthesis: 2, 2
- dTDP-D-ravidosamine and dTDP-4-acetyl-D-ravidosamine biosynthesis: 2, 2
- dTDP-beta-L-digitoxose biosynthesis: 2, 2
- dTDP-D-forosamine biosynthesis: 2, 2
- dTDP-D-olivose, dTDP-D-oliose and dTDP-D-mycarose biosynthesis: 2, 2
- dTDP-L-olivose biosynthesis: 2, 2
- dTDP-L-megosamine biosynthesis: 2, 2
- dTDP-beta-L-4-epi-vancosamine biosynthesis: 2, 2
- dTDP-L-rhamnose biosynthesis: 2, 2
- dTDP-D-desosamine biosynthesis: 2, 2
- dTDP-L-mycarose biosynthesis: 2, 2
- dTDP-6-deoxy-alpha-D-allose biosynthesis: 2, 2
- dTDP-alpha-D-mycaminose biosynthesis: 2, 2
- dTDP-3-acetamido-3,6-dideoxy-alpha-D-glucose biosynthesis: 2, 2
- dTDP-N-acetylviosamine biosynthesis: 2, 2
- dTDP-D-beta-fucofuranose biosynthesis: 2, 2
- dTDP-4-O-demethyl-beta-L-noviose biosynthesis: 2, 2
- dTDP-3-acetamido-alpha-D-fucose biosynthesis: 2, 2
- L-alanine degradation II (to D-lactate): 2, 2
- CMP-N-acetylneuraminate biosynthesis II (bacteria): 2, 2
- acrylate degradation: 2, 3
- phosphatidate metabolism, as a signaling molecule: 2, 2
- guanosine deoxyribonucleotides de novo biosynthesis I: 2, 3
- guanosine deoxyribonucleotides de novo biosynthesis II: 2, 3
- biotin biosynthesis from 8-amino-7-oxononanoate II: 2, 2
- 3-dehydroquinate biosynthesis I: 2, 4
- adenosine deoxyribonucleotides de novo biosynthesis II: 2, 2
- adenosine deoxyribonucleotides de novo biosynthesis: 2, 2
- N6-L-threonylcarbamoyladenosine37-modified tRNA biosynthesis: 2, 4
- pyrimidine ribonucleosides degradation: 2, 4
- L-cysteine degradation III: 2, 2
- homocysteine and cysteine interconversion: 2, 2
- adenosylcobinamideGDP salvage from cobinamide II: 2, 2
- adenosylcobinamide-GDP salvage from cobinamide I: 2, 1
- adenosylcobalamin biosynthesis from adenosylcobinamide-GDP II: 2, 2
- bacilysin biosynthesis: 2, 3
- L-phenylalanine biosynthesis II: 2, 3
- L-citrulline degradation: 2, 2
- CMP phosphorylation: 2, 3
- reactive oxygen species degradation: 2, 4
- superoxide radicals degradation: 2, 4
- tunicamycin biosynthesis: 2, 2
- L-valine degradation II: 2, 3
- L-leucine degradation III: 2, 4
- ethylene glycol biosynthesis (engineered): 2, 2
- 3-dehydroquinate biosynthesis II (archaea): 2, 5
- grixazone biosynthesis: 2, 5
- norspermidine biosynthesis: 2, 5
- spermidine biosynthesis II: 2, 5
- ectoine biosynthesis: 2, 5
- L-glutamate degradation II: 2, 2
- L-asparagine degradation III (mammalian): 2, 3
- L-tryptophan degradation XI (mammalian, via kynurenine): 2, 2
- nitric oxide biosynthesis II (mammals): 2, 2
- putrescine biosynthesis I: 2, 3
- L-arginine degradation III (arginine decarboxylase/agmatinase pathway): 2, 3
- pyruvate fermentation to ethanol III: 2, 1
- pyruvate fermentation to ethanol I: 2, 1
- ethanol degradation II: 2, 2
- ethanol degradation I: 2, 1
- L-alanine degradation I: 2, 2
- L-threonine degradation II: 2, 3
- adenine and adenosine salvage I: 2, 3
- adenine and adenosine salvage V: 2, 3
- autoinducer AI-2 biosynthesis II (Vibrio): 2, 2
- autoinducer AI-2 biosynthesis I: 2, 2
- 4-aminobenzoate biosynthesis: 2, 3
- L-cysteine biosynthesis I: 2, 3
- N-acetylneuraminate and N-acetylmannosamine degradation I: 2, 2
- acyl carrier protein metabolism: 2, 2
- pyruvate fermentation to acetone: 2, 2
- acetoacetate degradation (to acetyl CoA): 2, 2
- methanogenesis from acetate: 2, 3
- gallate degradation III (anaerobic): 2, 3
- pyruvate fermentation to acetate IV: 2, 3
- acetate and ATP formation from acetyl-CoA I: 2, 3
- L-threonine degradation IV: 2, 2
- lipoate biosynthesis and incorporation I: 2, 2
- lipoate biosynthesis and incorporation II: 2, 2
- nicotine degradation I (pyridine pathway): 2, 2
- lipoprotein posttranslational modification: 2, 2
- di-trans,poly-cis-undecaprenyl phosphate biosynthesis: 2, 4
- mupirocin biosynthesis: 2, 2
- fatty acid biosynthesis initiation III: 2, 2
- superpathway of fatty acid biosynthesis initiation (E. coli): 2, 3
- fatty acid biosynthesis initiation II: 2, 3
- 2-methylcitrate cycle II: 2, 2